Cofactor and Prosthetic Group Biosynthesis in an organism or community that the file does not name
Subsystem of E. coli iJR904 (bioasp/meneco-pp), a genome-scale metabolic model of an organism or community that the file does not name. It holds 99 reactions.
The model file names no subsystems; reactions are grouped by the subsystem or pathway that their identifiers have in BiGG, VMH, KEGG or MetaCyc, so a group may be only a fragment of its pathway.

1. 2-Methyl-4-amino-5-hydroxymethylpyrimidine diphosphatase (2MAHMP)
   2-Methyl-4-amino-5-hydroxymethylpyrimidine diphosphate + H2O => H+ + 4-Amino-2-methyl-5-phosphomethylpyrimidine + Phosphate  (cytosol)

2. Acyl-carrier protein synthase (ACPS1), EC 2.7.8.7
   Apoprotein + Coenzyme A => H+ + ACP + Adenosine 3',5'-bisphosphate  (cytosol)

3. 4-amino-4-deoxychorismate synthase (ADCS), EC 2.6.1.85
   Chorismate + gln-L => glu-L + 4-amino-4-deoxychorismate  (cytosol)

4. Dihydrofolate synthase (DHFS), EC 6.3.2.12, 6.3.2.17
   ATP C10H12N5O13P3 + Dihydropteroate + glu-L => ADP C10H12N5O10P2 + H+ + 7,8-Dihydrofolate + Phosphate  (cytosol)

5. Dihydrofolate reductase (DHFR), EC 1.5.1.3
   7,8-Dihydrofolate + H+ + Nicotinamide adenine dinucleotide phosphate - reduced <=> Nicotinamide adenine dinucleotide phosphate + 5,6,7,8-Tetrahydrofolate  (cytosol)

6. Gamma-glutamylcysteine synthetase (GLUCYS), EC 6.3.2.2
   ATP C10H12N5O13P3 + cys-L + glu-L => ADP C10H12N5O10P2 + H+ + Gamma-L-Glutamyl-L-cysteine + Phosphate  (cytosol)

7. Glutathione synthetase (GTHS), EC 6.3.2.3
   ATP C10H12N5O13P3 + Gamma-L-Glutamyl-L-cysteine + Glycine => Reduced glutathione + ADP C10H12N5O10P2 + H+ + Phosphate  (cytosol)

8. O-Phospho-4-hydroxy-L-threonine:2-oxoglutarate aminotransferase (OHPBAT), EC 2.6.1.52
   glu-L + 2-Oxo-3-hydroxy-4-phosphobutanoate <=> 2-Oxoglutarate + O-Phospho-4-hydroxy-L-threonine  (cytosol)

9. 2-oxoglutarate decarboxylase (OXGDC2), EC 4.1.1.71
   2-Oxoglutarate + H+ + Thiamine diphosphate => CO2 + Succinate semialdehyde-thiamin diphosphate anion  (cytosol)

10. Pyridoxine 5'-phosphate synthase (PDX5PS)
   1-deoxy-D-xylulose 5-phosphate + Nicotinamide adenine dinucleotide + O-Phospho-4-hydroxy-L-threonine => CO2 + H+ + 2 H2O + Phosphate + Pyridoxine 5'-phosphate + Nicotinamide adenine dinucleotide - reduced  (cytosol)

11. Pyridoxine 5'-phosphate oxidase (PDX5POi), EC 1.4.3.5
   O2 + Pyridoxine 5'-phosphate => Hydrogen peroxide + Pyridoxal 5'-phosphate  (cytosol)

12. D-alanine transaminase (ALATA_D2)
   ala-D + Pyridoxal 5'-phosphate => Pyruvate + Pyridoxamine 5'-phosphate  (cytosol)

13. Hypothetical enyme (HYPOE), EC 3.1.3.74
   H2O + Pyridoxamine 5'-phosphate => Pyridoxamine + Phosphate  (cytosol)

14. Pyridoxamine kinase (PYDAMK), EC 2.7.1.35
   ATP C10H12N5O13P3 + Pyridoxamine => Pyridoxamine 5'-phosphate + ADP C10H12N5O10P2 + H+  (cytosol)

15. 1-deoxy-D-xylulose 5-phosphate synthase (DXPS), EC 2.2.1.7
   Glyceraldehyde 3-phosphate + H+ + Pyruvate => CO2 + 1-deoxy-D-xylulose 5-phosphate  (cytosol)

16. Pyridoxal 5-phosphate phosphatase (PYDXPP), EC 3.1.3.74
   H2O + Pyridoxal 5'-phosphate => Pyridoxal + Phosphate  (cytosol)

17. Pyridoxal kinase (PYDXK), EC 2.7.1.35
   ATP C10H12N5O13P3 + Pyridoxal => ADP C10H12N5O10P2 + H+ + Pyridoxal 5'-phosphate  (cytosol)

18. Adenosyl cobinamide kinase (ADOCBIK), EC 2.7.1.156
   Adenosyl cobinamide + ATP C10H12N5O13P3 => ADP C10H12N5O10P2 + H+ + Adenosyl cobinamide phosphate  (cytosol)

19. Adenosyl cobinamide phosphate guanyltransferase (ACBIPGT), EC 2.7.7.62
   Adenosyl cobinamide phosphate + GTP C10H12N5O14P3 + H+ => Adenosine-GDP-cobinamide + Diphosphate  (cytosol)

20. Adenosylcobalamin 5'-phosphate synthase (ADOCBLS), EC 2.7.8.26
   Adenosine-GDP-cobinamide + N1-(alpha-D-ribosyl)-5,6-dimethylbenzimidazole => H+ + GMP C10H12N5O8P + Adenosylcobalamin  (cytosol)

21. Cob(I)alamin adenosyltransferase (CBLAT), EC 2.5.1.17
   ATP C10H12N5O13P3 + Cob(I)alamin + H+ <=> Adenosylcobalamin + Inorganic triphosphate  (cytosol)

22. S-adenosylmethione:2-demthylmenaquinole methyltransferase (menaquinone 8) (AMMQLT8), EC 2.1.1.163
   2-Demethylmenaquinol 8 + S-Adenosyl-L-methionine => H+ + Menaquinol 8 + S-Adenosyl-L-homocysteine  (cytosol)

23. 5-amino-6-(5-phosphoribosylamino)uracil reductase (APRAUR), EC 1.1.1.193
   5-Amino-6-(5'-phosphoribosylamino)uracil + H+ + Nicotinamide adenine dinucleotide phosphate - reduced => Nicotinamide adenine dinucleotide phosphate + 5-Amino-6-(5'-phosphoribitylamino)uracil  (cytosol)

24. Pyrimidine phosphatase (PMDPHT), EC 3.1.3.-, 3.1.3.104
   5-Amino-6-(5'-phosphoribitylamino)uracil + H2O => 4-(1-D-Ribitylamino)-5-aminouracil + Phosphate  (cytosol)

25. Aspartate 1-decarboxylase (ASP1DC), EC 4.1.1.11, 4.1.1.15
   asp-L + H+ => CO2 + ala-B  (cytosol)

26. Pantothenate synthase (PANTS), EC 6.3.2.1
   ala-B + ATP C10H12N5O13P3 + (R)-Pantoate => H+ + Diphosphate + AMP C10H12N5O7P + (R)-Pantothenate  (cytosol)

27. L-aspartate oxidase (ASPO5), EC 1.5.99
   asp-L + Fumarate => Succinate + H+ + Iminoaspartate  (cytosol)

28. Quinolinate synthase (QULNS), EC 2.5.1.72
   Dihydroxyacetone phosphate + Iminoaspartate => 2 H2O + Quinolinate + Phosphate  (cytosol)

29. Nicotinate-nucleotide diphosphorylase (carboxylating) (NNDPR), EC 2.4.2.19
   2 H+ + 5-Phospho-alpha-D-ribose 1-diphosphate + Quinolinate => CO2 + Diphosphate + Nicotinate D-ribonucleotide  (cytosol)

30. L-aspartate oxidase (ASPO6), EC 1.4.3.16
   asp-L + O2 => H+ + Hydrogen peroxide + Iminoaspartate  (cytosol)

31. Biotin sulfoxide reductase (BSORx)
   D-biotin d-sulfoxide + H+ + Nicotinamide adenine dinucleotide - reduced => H2O + Biotin + Nicotinamide adenine dinucleotide  (cytosol)

32. Biotin sulfoxide reductase (BSORy), EC 1.-.-.-
   D-biotin d-sulfoxide + H+ + Nicotinamide adenine dinucleotide phosphate - reduced => Nicotinamide adenine dinucleotide phosphate + H2O + Biotin  (cytosol)

33. Biotin synthase (BTS4), EC 2.8.1.6
   S-Adenosyl-L-methionine + Dethiobiotin + Sulfur => H+ + Biotin + dad-5 + met-L  (cytosol)

34. 5'-deoxyadenosine nuclosidase (5DOAN)
   dad-5 + H2O => 5'-deoxyribose + Adenine  (cytosol)

35. 2,3-dihydroxybenzoylserine hydrolase (DHBSH)
   2,3-dihydroxybenzoylserine + H2O => 2,3-Dihydroxybenzoate + ser-L  (cytosol)

36. 2,3-dihydro-2,3-dihydroxybenzoate dehydrogenase (DHBD), EC 1.3.1.28
   2,3-Dihydro-2,3-dihydroxybenzoate + Nicotinamide adenine dinucleotide <=> H+ + 2,3-Dihydroxybenzoate + Nicotinamide adenine dinucleotide - reduced  (cytosol)

37. 2,3-dihydroxybenzoate adenylate synthase (DHBS), EC 2.7.7.58
   2,3-Dihydroxybenzoate + ATP C10H12N5O13P3 + H+ => Diphosphate + (2,3-Dihydroxybenzoyl)adenylate  (cytosol)

38. Enterochelin synthase (ENTCS)
   3 (2,3-Dihydroxybenzoyl)adenylate + 3 L-seryl-AMP => 9 H+ + Enterochelin + 6 AMP C10H12N5O7P  (cytosol)

39. Dihydroneopterin monophosphate dephosphorylase (DNMPPA), EC 3.6.1, 3.6.1.-
   Dihydroneopterin monophosphate + H2O => Phosphate + Dihydroneopterin  (cytosol)

40. 2-dehydropantoate 2-reductase (DPR), EC 1.1.1.169
   2-Dehydropantoate + H+ + Nicotinamide adenine dinucleotide phosphate - reduced => Nicotinamide adenine dinucleotide phosphate + (R)-Pantoate  (cytosol)

41. 1-Deoxy-D-xylulose kinase (DXYLK), EC 2.7.1
   ATP C10H12N5O13P3 + 1-deoxy-D-xylulose => ADP C10H12N5O10P2 + H+ + 1-deoxy-D-xylulose 5-phosphate  (cytosol)

42. Erythrose 4-phosphate dehydrogenase (E4PD), EC 1.2.1.72
   D-Erythrose 4-phosphate + H2O + Nicotinamide adenine dinucleotide <=> 2 H+ + 4-Phospho-D-erythronate + Nicotinamide adenine dinucleotide - reduced  (cytosol)

43. Erythronate 4-phosphate (4per) dehydrogenase (PERD), EC 1.1.1.290
   4-Phospho-D-erythronate + Nicotinamide adenine dinucleotide <=> 2-Oxo-3-hydroxy-4-phosphobutanoate + H+ + Nicotinamide adenine dinucleotide - reduced  (cytosol)

44. FAD reductase (FADRx), EC 1.5.1.36, 1.5.1.37, 1.5.1.45
   Flavin adenine dinucleotide oxidized + H+ + Nicotinamide adenine dinucleotide - reduced => Flavin adenine dinucleotide reduced + Nicotinamide adenine dinucleotide  (cytosol)

45. FAD reductase (FADRx2), EC 1.5.1.30, 1.5.1.45
   Flavin adenine dinucleotide oxidized + H+ + Nicotinamide adenine dinucleotide phosphate - reduced => Nicotinamide adenine dinucleotide phosphate + Flavin adenine dinucleotide reduced  (cytosol)

46. Formaldehyde dehydrogenase (FALDH2), EC 1.1.1, 1.1.1.284
   Hydroxymethylglutathione + Nicotinamide adenine dinucleotide <=> H+ + S-Formylglutathione + Nicotinamide adenine dinucleotide - reduced  (cytosol)

47. S-Formylglutathione hydralase (SFGTHi), EC 3.1.2.12
   S-Formylglutathione + H2O => Reduced glutathione + H+ + Formate  (cytosol)

48. Fe(III) reduction (FE3Ri)
   Flavin adenine dinucleotide reduced + 2 Iron (Fe3+) => 2 H+ + 2 Fe2+ + Flavin adenine dinucleotide oxidized  (cytosol)

49. Ferrochelatase (FCLT), EC 4.99.1.1
   Fe2+ + Protoporphyrin => 2 H+ + Protoheme C34H30FeN4O4  (cytosol)

50. Heme O synthase (HEMEOS), EC 2.5.1.-
   Farnesyl diphosphate + H2O + Protoheme C34H30FeN4O4 => Diphosphate + Heme O C49H56FeN4O5  (cytosol)

51. Sirohydrochlorin ferrochelatase (SHCHF), EC 4.99.1.4
   Fe2+ + Sirohydrochlorin => 3 H+ + Siroheme C42H36FeN4O16  (cytosol)

52. GDP diphosphokinase (GDPDPK), EC 2.7.6.5
   ATP C10H12N5O13P3 + GDP C10H12N5O11P2 => Guanosine 3',5'-bis(diphosphate) + H+ + AMP C10H12N5O7P  (cytosol)

53. Guanosine-3',5'-bis(diphosphate) 3'-diphosphatase (PPGPPDP), EC 3.1.7.2
   H2O + Guanosine 3',5'-bis(diphosphate) => Diphosphate + GDP C10H12N5O11P2  (cytosol)

54. GTP cyclohydrolase II (25drapp) (GTPCII2), EC 3.5.4.25
   GTP C10H12N5O14P3 + 3 H2O => 2,5-Diamino-6-(ribosylamino)-4-(3H)-pyrimidinone 5'-phosphate + 2 H+ + Diphosphate + Formate  (cytosol)

55. GTP diphosphokinase (GTPDPK), EC 2.7.6.5
   ATP C10H12N5O13P3 + GTP C10H12N5O14P3 => H+ + AMP C10H12N5O7P + Guanosine 3'-diphosphate 5'-triphosphate  (cytosol)

56. Hydroxyethylthiazole kinase (HETZK), EC 2.7.1.50
   4-Methyl-5-(2-hydroxyethyl)-thiazole + ATP C10H12N5O13P3 => ADP C10H12N5O10P2 + H+ + 4-Methyl-5-(2-phosphoethyl)-thiazole  (cytosol)

57. Thiamine-phosphate diphosphorylase (TMPPP), EC 2.5.1.3
   2-Methyl-4-amino-5-hydroxymethylpyrimidine diphosphate + 4-Methyl-5-(2-phosphoethyl)-thiazole + H+ => Thiamin monophosphate + Diphosphate  (cytosol)

58. Thiamine-phosphate kinase (TMPK), EC 2.7.4.16
   ATP C10H12N5O13P3 + Thiamin monophosphate => ADP C10H12N5O10P2 + Thiamine diphosphate  (cytosol)

59. Thiamin pyrophosphatase (TDP), EC 3.6.1, 3.6.1.-, 3.6.1.15
   H2O + Thiamine diphosphate => H+ + Thiamin monophosphate + Phosphate  (cytosol)

60. Hydroxymethylpyrimidine kinase (ATP) (HMPK1), EC 2.7.1.49
   4-Amino-5-hydroxymethyl-2-methylpyrimidine + ATP C10H12N5O13P3 => ADP C10H12N5O10P2 + H+ + 4-Amino-2-methyl-5-phosphomethylpyrimidine  (cytosol)

61. Isochorismate synthase (ICHORS), EC 5.4.4.2
   Chorismate <=> Isochorismate  (cytosol)

62. Isochorismatase (ICHORT), EC 3.3.2.1
   H2O + Isochorismate => Pyruvate + 2,3-Dihydro-2,3-dihydroxybenzoate  (cytosol)

63. 1-hydroxy-2-methyl-2-(E)-butenyl 4-diphosphate reductase (ipdp) (IPDPS), EC 1.17.1.2
   1-hydroxy-2-methyl-2-(E)-butenyl 4-diphosphate + H+ + Nicotinamide adenine dinucleotide - reduced => H2O + Isopentenyl diphosphate + Nicotinamide adenine dinucleotide  (cytosol)

64. Dimethylallyltranstransferase (DMATT), EC 2.5.1.1
   Dimethylallyl diphosphate + Isopentenyl diphosphate => Diphosphate + Geranyl diphosphate  (cytosol)

65. Geranyltranstransferase (GRTT), EC 2.5.1.10
   Geranyl diphosphate + Isopentenyl diphosphate => Farnesyl diphosphate + Diphosphate  (cytosol)

66. Octaprenyl pyrophosphate synthase (OCTDPS), EC 2.5.1.90
   Farnesyl diphosphate + 5 Isopentenyl diphosphate => All-trans-Octaprenyl diphosphate + 5 Diphosphate  (cytosol)

67. Hydroxybenzoate octaprenyltransferase (HBZOPT), EC 2.5.1.39
   4-Hydroxybenzoate + All-trans-Octaprenyl diphosphate => 3-Octaprenyl-4-hydroxybenzoate + Diphosphate  (cytosol)

68. Undecaprenyl diphosphate synthase (UDCPDPS), EC 2.5.1, 2.5.1.31, 2.5.1.
   Farnesyl diphosphate + 8 Isopentenyl diphosphate => Undecaprenyl diphosphate + 8 Diphosphate  (cytosol)

69. Isopentenyl-diphosphate D-isomerase (IPDDI), EC 5.3.3.2
   Isopentenyl diphosphate <=> Dimethylallyl diphosphate  (cytosol)

70. NAD diphosphatase (NADDP), EC 3.6.1.22, 3.6.1.9
   H2O + Nicotinamide adenine dinucleotide => NMN C11H14N2O8P + 2 H+ + AMP C10H12N5O7P  (cytosol)

71. Nicotinamide-nucleotide adenylyltransferase (NMNAT), EC 2.7.7.1, 2.7.7.18
   ATP C10H12N5O13P3 + H+ + NMN C11H14N2O8P => Diphosphate + Nicotinamide adenine dinucleotide  (cytosol)

72. NAD kinase (NADK), EC 2.7.1.23
   ATP C10H12N5O13P3 + Nicotinamide adenine dinucleotide => ADP C10H12N5O10P2 + Nicotinamide adenine dinucleotide phosphate + H+  (cytosol)

73. Nicotinic acid mononucleotide pyrophosphorylase (NAMNPP), EC 6.3.4.21
   ATP C10H12N5O13P3 + H2O + Nicotinate + 5-Phospho-alpha-D-ribose 1-diphosphate => ADP C10H12N5O10P2 + Diphosphate + Phosphate + Nicotinate D-ribonucleotide  (cytosol)

74. 2-octaprenyl-6-methoxyphenol hydroxylase (OMPHHX)
   2-Octaprenyl-6-methoxyphenol + 0.5 O2 => 2-Octaprenyl-6-methoxy-1,4-benzoquinol  (cytosol)

75. 2-Octaprenyl-6-methoxy-benzoquinol methylase (OMBZLM), EC 2.1.1.201
   2-Octaprenyl-6-methoxy-1,4-benzoquinol + S-Adenosyl-L-methionine => H+ + 2-Octaprenyl-3-methyl-6-methoxy- 1,4-benzoquinol + S-Adenosyl-L-homocysteine  (cytosol)

76. 2-Octaprenyl-3-methyl-6-methoxy-1,4-benzoquinol hydroxylase (OMMBLHX)
   2-Octaprenyl-3-methyl-6-methoxy- 1,4-benzoquinol + 0.5 O2 => 2-Octaprenyl-3-methyl-5-hydroxy-6-methoxy-1,4-benzoquinol  (cytosol)

77. 2-Octaprenyl-3-methyl-6-methoxy-1,4-benzoquinol hydroxylase (anaerobic) (OMMBLHX3)
   2-Octaprenyl-3-methyl-6-methoxy- 1,4-benzoquinol + 2 ATP C10H12N5O13P3 + 3 H2O + Nicotinamide adenine dinucleotide => 2 ADP C10H12N5O10P2 + 3 H+ + 2-Octaprenyl-3-methyl-5-hydroxy-6-methoxy-1,4-benzoquinol + 2 Phosphate + Nicotinamide adenine dinucleotide - reduced  (cytosol)

78. 2-Octaprenylphenol hydroxylase (OPHHX)
   2-Octaprenylphenol + 0.5 O2 => 2-Octaprenyl-6-hydroxyphenol  (cytosol)

79. 2-Octaprenylphenol hydroxylase (anaerobic) (OPHHX3)
   2-Octaprenylphenol + 2 ATP C10H12N5O13P3 + 3 H2O + Nicotinamide adenine dinucleotide => 2 ADP C10H12N5O10P2 + 3 H+ + 2 Phosphate + 2-Octaprenyl-6-hydroxyphenol + Nicotinamide adenine dinucleotide - reduced  (cytosol)

80. Pantetheine-phosphate adenylyltransferase (PTPATi), EC 2.7.7.3
   ATP C10H12N5O13P3 + H+ + Pantetheine 4'-phosphate => Dephospho-CoA + Diphosphate  (cytosol)

81. Dephospho-CoA kinase (DPCOAK), EC 2.7.1.24
   ATP C10H12N5O13P3 + Dephospho-CoA => ADP C10H12N5O10P2 + H+ + Coenzyme A  (cytosol)

82. Triphosphoribosyl-dephospho-CoA synthase (TPRDCOAS), EC 2.4.2.52
   ATP C10H12N5O13P3 + Dephospho-CoA => 2'-(5''-triphosphoribosyl)-3'-dephospho-CoA + Adenine  (cytosol)

83. Pyridoxine kinase (PYDXNK), EC 2.7.1.35
   ATP C10H12N5O13P3 + Pyridoxine => ADP C10H12N5O10P2 + H+ + Pyridoxine 5'-phosphate  (cytosol)

84. Riboflavin synthase (RBFSb), EC 2.5.1.9
   2 6,7-Dimethyl-8-(1-D-ribityl)lumazine => 4-(1-D-Ribitylamino)-5-aminouracil + Riboflavin C17H20N4O6  (cytosol)

85. Flavin reductase (FLVR), EC 1.5.1.30, 1.5.1.41
   H+ + Nicotinamide adenine dinucleotide phosphate - reduced + Riboflavin C17H20N4O6 => Nicotinamide adenine dinucleotide phosphate + Reduced riboflavin  (cytosol)

86. Flavin reductase (NAD) (FLVRx), EC 1.5.1.36, 1.5.1.41
   H+ + Nicotinamide adenine dinucleotide - reduced + Riboflavin C17H20N4O6 => Reduced riboflavin + Nicotinamide adenine dinucleotide  (cytosol)

87. Riboflavin kinase (RBFK), EC 2.7.1.26
   ATP C10H12N5O13P3 + Riboflavin C17H20N4O6 => ADP C10H12N5O10P2 + H+ + FMN C17H19N4O9P  (cytosol)

88. FMN adenylyltransferase (FMNAT), EC 2.7.7.2
   ATP C10H12N5O13P3 + FMN C17H19N4O9P + H+ => Diphosphate + Flavin adenine dinucleotide oxidized  (cytosol)

89. FMN reductase (FMNRx), EC 1.5.1.-, 1.5.1.36, 1.5.1.39
   FMN C17H19N4O9P + H+ + Nicotinamide adenine dinucleotide - reduced => Reduced FMN + Nicotinamide adenine dinucleotide  (cytosol)

90. Alpha-ribazole 5-phosphate phosphatase (RZ5PP), EC 3.1.3.73
   N1-(5-Phospho-alpha-D-ribosyl)-5,6-dimethylbenzimidazole + H2O => N1-(alpha-D-ribosyl)-5,6-dimethylbenzimidazole + Phosphate  (cytosol)

91. O-succinylbenzoate-CoA synthase (SUCBZS), EC 4.2.1.113
   2-Succinyl-6-hydroxy-2,4-cyclohexadiene-1-carboxylate => O-Succinylbenzoate + H2O  (cytosol)

92. O-succinylbenzoate-CoA ligase (SUCBZL), EC 6.2.1.26
   ATP C10H12N5O13P3 + Coenzyme A + O-Succinylbenzoate => O-Succinylbenzoyl-CoA + Diphosphate + AMP C10H12N5O7P  (cytosol)

93. Naphthoate synthase (NPHS), EC 4.1.3.36
   O-Succinylbenzoyl-CoA => 1,4-Dihydroxy-2-naphthoate + Coenzyme A  (cytosol)

94. Thiamine kinase (TMK), EC 2.7.1.89
   ATP C10H12N5O13P3 + Thiamin => ADP C10H12N5O10P2 + H+ + Thiamin monophosphate  (cytosol)

95. Uroporphyrinogen-III synthase (UPP3S), EC 4.2.1.75
   Hydroxymethylbilane => Uroporphyrinogen III + H2O  (cytosol)

96. Uroporphyrinogen decarboxylase (uroporphyrinogen III) (UPPDC1), EC 4.1.1.37
   4 H+ + Uroporphyrinogen III => Coproporphyrinogen III + 4 CO2  (cytosol)

97. Coproporphyrinogen oxidase (O2 required) (CPPPGO), EC 1.3.3.3
   Coproporphyrinogen III + 2 H+ + O2 => 2 CO2 + 2 H2O + Protoporphyrinogen IX  (cytosol)

98. Protoporphyrinogen oxidase (aerobic) (PPPGO), EC 1.3.3.4
   1.5 O2 + Protoporphyrinogen IX => 3 H2O + Protoporphyrin  (cytosol)

99. Protoporphyrinogen oxidase (anaerobic) (PPPGO3), EC 1.3.3.4
   3 Fumarate + Protoporphyrinogen IX => 3 Succinate + Protoporphyrin  (cytosol)